Arginine and proline metabolism in Latilactobacillus sakei
Subsystem of Lactobacillus sakei strain RI-493 (Tjmoutinho/Lactobacillus), a genome-scale metabolic model of Latilactobacillus sakei. It holds 7 reactions and 5 genes.
The model file names no subsystems; reactions are grouped by the subsystem or pathway that their identifiers have in BiGG, VMH, KEGG or MetaCyc, so a group may be only a fragment of its pathway.

1. L-glutamate 5-semialdehyde dehydratase (spontaneous) (rxn02374_c)
   L-Glutamate5-semialdehyde → H2O + H+ + 1-Pyrroline-5-carboxylate  (cytosol)

2. L-Proline:NADP+ 5-oxidoreductase (rxn00931_c), EC 1.5.1.2
   NADP + L-Proline ⇌ NADPH + 2 H+ + 1-Pyrroline-5-carboxylate  (cytosol)
   Genes: 1599__SBML_DOTASBML_DOT__peg_._298

3. L-Proline:NAD+ 5-oxidoreductase (rxn00929_c), EC 1.5.1.2
   NAD + L-Proline ⇌ NADH + 2 H+ + 1-Pyrroline-5-carboxylate  (cytosol)
   Genes: 1599__SBML_DOTASBML_DOT__peg_._298

4. L-Arginine iminohydrolase (rxn00395_c), EC 3.5.3.6
   H2O + L-Arginine → NH3 + Citrulline  (cytosol)
   Genes: 1599__SBML_DOTASBML_DOT__peg_._1183 or 1599__SBML_DOTASBML_DOT__peg_._1183

5. 4-Guanidinobutanoate amidinohydrolase (rxn01462_c), EC 3.5.3.7
   H2O + 4-Guanidinobutanoate ⇌ Urea + GABA  (cytosol)
   Genes: 1599__SBML_DOTASBML_DOT__peg_._1733 or 1599__SBML_DOTASBML_DOT__peg_._1880

6. N2-succinyl-L-arginine iminohydrolase (decarboxylating) (rxn02927_c), EC 2.6.1.69, 3.5.3.23
   2 H2O + 2 H+ + N2-Succinyl-L-arginine → CO2 + 2 NH3 + N2-Succinyl-L-ornithine  (cytosol)
   Genes: 1599__SBML_DOTASBML_DOT__peg_._1183

7. Carbamoyl-phosphate:L-ornithine carbamoyltransferase (rxn01019_c), EC 2.1.3.3
   Ornithine + Carbamoylphosphate → Phosphate + H+ + Citrulline  (cytosol)
   Genes: 1599__SBML_DOTASBML_DOT__peg_._1184